Retinol metabolism in Companilactobacillus heilongjiangensis
Subsystem of Lactobacillus heilongjiangensis DSM 28069 (Tjmoutinho/Lactobacillus), a genome-scale metabolic model of Companilactobacillus heilongjiangensis. It holds 4 reactions and 4 genes.
The model file names no subsystems; reactions are grouped by the subsystem or pathway that their identifiers have in BiGG, VMH, KEGG or MetaCyc, so a group may be only a fragment of its pathway.

1. Palmitoyl-CoA:retinol O-acyltransferase, EC 2.3.1.76
   Palmitoyl-CoA + Retinol <=> CoA + Retinol palmitate  (cytosol)
   Genes: 1074467_._3_._peg_._492

2. Acyl-CoA:retinol O-acyltransferase, EC 2.3.1.76
   Retinol + Acyl-CoA <=> CoA + H+ + Retinyl ester  (cytosol)
   Genes: 1074467_._3_._peg_._492

3. Retinol:NAD+ oxidoreductase, EC 1.1.1.1, 1.1.1.105
   NAD + Retinol <=> NADH + H+ + Retinal  (cytosol)
   Genes: 1074467_._3_._peg_._1111 or 1074467_._3_._peg_._1404 or 1074467_._3_._peg_._468

4. Palmitoyl-CoA:retinol O-acyltransferase, EC 2.3.1.76
   Palmitoyl-CoA + 11-cis-Retinol <=> CoA + 11-cis-Retinyl palmitate  (cytosol)
   Genes: 1074467_._3_._peg_._492

Genes: 1074467_._3_._peg_._492, 1074467_._3_._peg_._1111, 1074467_._3_._peg_._1404, 1074467_._3_._peg_._468